bin2.mdl (vicru93/Community-scale-metabolic-modelling-in-AD): Alternate Carbon Metabolism
Organism: an organism or community that the file does not name
3 reactions and 12 genes.
The model file names no subsystems; reactions are grouped by the subsystem or pathway that their identifiers have in BiGG, VMH, KEGG or MetaCyc, so a group may be only a fragment of its pathway.

1. Maltodextrin phosphorylase (maltohexaose)
   Phosphate + Maltohexaose <-> Glucose-1-phosphate + Maltopentaose  (cytosol)
   Genes: bin2_IDBA_re-assembly_contigs.fa_assembly.RAST.CDS.2283 and bin2_IDBA_re-assembly_contigs.fa_assembly.RAST.CDS.2470 and bin2_IDBA_re-assembly_contigs.fa_assembly.RAST.CDS.2007 and bin2_IDBA_re-assembly_contigs.fa_assembly.RAST.CDS.2007_mRNA and bin2_IDBA_re-assembly_contigs.fa_assembly.RAST.CDS.927_mRNA and bin2_IDBA_re-assembly_contigs.fa_assembly.RAST.CDS.2470_mRNA and bin2_IDBA_re-assembly_contigs.fa_assembly.RAST.CDS.2283_mRNA and bin2_IDBA_re-assembly_contigs.fa_assembly.RAST.CDS.927

2. Maltodextrin phosphorylase (maltopentaose)
   Phosphate + Maltopentaose <-> Glucose-1-phosphate + Maltotetraose  (cytosol)
   Genes: bin2_IDBA_re-assembly_contigs.fa_assembly.RAST.CDS.2283 and bin2_IDBA_re-assembly_contigs.fa_assembly.RAST.CDS.2470 and bin2_IDBA_re-assembly_contigs.fa_assembly.RAST.CDS.2007 and bin2_IDBA_re-assembly_contigs.fa_assembly.RAST.CDS.2007_mRNA and bin2_IDBA_re-assembly_contigs.fa_assembly.RAST.CDS.927_mRNA and bin2_IDBA_re-assembly_contigs.fa_assembly.RAST.CDS.2470_mRNA and bin2_IDBA_re-assembly_contigs.fa_assembly.RAST.CDS.2283_mRNA and bin2_IDBA_re-assembly_contigs.fa_assembly.RAST.CDS.927

3. Amylomaltase (maltohexaose), EC 2.4.1.25
   Maltose + Maltohexaose <-> D-Glucose + Maltoheptaose  (cytosol)
   Genes: bin2_IDBA_re-assembly_contigs.fa_assembly.RAST.CDS.1541 and bin2_IDBA_re-assembly_contigs.fa_assembly.RAST.CDS.1541_mRNA and bin2_IDBA_re-assembly_contigs.fa_assembly.RAST.CDS.925_mRNA and bin2_IDBA_re-assembly_contigs.fa_assembly.RAST.CDS.925